One subsystem of KBase model GCF_000016525.1, a genome-scale metabolic model of Methanobrevibacter smithii ATCC 35061: 11 reactions and 4 genes.
The model file names no subsystems; reactions are grouped by the subsystem or pathway that their identifiers have in BiGG, VMH, KEGG or MetaCyc, so a group may be only a fragment of its pathway.

- CTP + 2-C-methyl-D-erythritol4-phosphate <-> PPi + 4--cytidine5-diphospho-2-C-methyl-D-erythritol in the cytosol. CTP: 2-C-Methyl-D-erythritol 4-phosphate cytidylyltransferase (EC 2.7.7.60), encoded by MSM_RS01865.
- 2 NADPH + 2 H+ + HMG-CoA -> 2 NADP + CoA + Mevalonic acid in the cytosol. (R)-Mevalonate:NADP+ oxidoreductase (CoA acylating) (EC 1.1.1.34), no gene assigned.
- ATP + Mevalonic acid <-> ADP + H+ + 5-phosphomevalonate in the cytosol. ATP:(R)-mevalonate 5-phosphotransferase (EC 2.7.1.36), encoded by mvk [MSM_RS07240].
- ATP + H+ + 5-phosphomevalonate -> ADP + 5-diphosphomevalonate in the cytosol. ATP:(R)-5-phosphomevalonate phosphotransferase (EC 2.7.4.2), no gene assigned.
- ATP + 5-diphosphomevalonate -> ADP + Phosphate + CO2 + Isopentenyldiphosphate in the cytosol. ATP:(R)-5-diphosphomevalonate carboxy-lyase (adding ATP; isopentenyl-diphosphate-forming) (EC 4.1.1.33), no gene assigned.
- Isopentenyldiphosphate + Farnesyldiphosphate -> PPi + H+ + Geranylgeranyl diphosphate in the cytosol. trans,trans-Farnesyl-diphosphate:isopentenyl-diphosphate farnesyltranstransferase (EC 2.5.1.29), encoded by idsA [MSM_RS07260].
- Isopentenyldiphosphate <-> DMAPP in the cytosol. Isopentenyl-diphosphate delta3-delta2-isomerase (EC 5.3.3.2), encoded by fni [MSM_RS07250].
- Isopentenyldiphosphate + DMAPP -> PPi + H+ + Geranyldiphosphate in the cytosol. Dimethylallyl-diphosphate:isopentenyl-diphosphate (EC 2.5.1.1), encoded by idsA [MSM_RS07260].
- Isopentenyldiphosphate + Geranyldiphosphate -> PPi + H+ + Farnesyldiphosphate in the cytosol. Geranyl-diphosphate:isopentenyl-diphosphate geranyltrans-transferase (EC 2.5.1.10), encoded by idsA [MSM_RS07260].
- 3 Isopentenyldiphosphate + Farnesyldiphosphate -> 3 PPi + 3 H+ + all-trans-Hexaprenyl diphosphate in the cytosol. (2E,6E)-farnesyl-diphosphate:isopentenyl-diphosphate farnesyltranstransferase (adding 3 isopentenyl units) (EC 2.5.1.83), no gene assigned.
- 8 Isopentenyldiphosphate + Farnesyldiphosphate -> 8 PPi + 8 H+ + Bactoprenyl diphosphate in the cytosol. Undecaprenyl diphosphate synthase (EC 2.5.1.31), no gene assigned.

Genes: idsA, fni, mvk, MSM_RS01865

Subsystem: Terpenoid backbone biosynthesis